One subsystem of AC (cumbof/muODE), a genome-scale metabolic model of an organism or community that the file does not name: 3 reactions and 4 genes.

1. 2-deoxy-D-ribose-5-phosphate acetaldehyde-lyase (D-glyceraldehyde-3-phosphate-forming), EC 4.1.2.4
   deoxyribose-5-phosphate <-> Acetaldehyde + Glyceraldehyde3-phosphate  (cytosol)
   Genes: CP102254_1_1030 or CP102254_1_1064 or CP102254_1_2586 or CP102254_1_498

2. acetaldehyde:NAD+ oxidoreductase (CoA-acetylating), EC 1.2.1.10
   NAD + CoA + Acetaldehyde <-> H+ + NADH + Acetyl-CoA  (cytosol)

3. butanal:NAD+ oxidoreductase (CoA-acylating), EC 1.2.1.10
   NAD + CoA + Butanal <-> H+ + NADH + Butyryl-CoA  (cytosol)

Subsystem: 2-deoxy-D-ribose degradation I